A KEGG organism pathway
Organism: Sulfobacillus acidophilus DSM 10332 (Prokaryotes > Bacteria > Clostridia > Sulfobacillus)
The steps and any description are KEGG's general ones. This genome's genes are matched to them by orthology.

[Reaction sequence 1 (genes listed for only part of it)]
1) Palmitoyl-CoA => trans-Hexadec-2-enoyl-CoA. Palmitoyl-CoA + FAD <=> trans-Hexadec-2-enoyl-CoA + FADH2 (R01279, EC 1.3.8.7). Catalysed by acyl-CoA dehydrogenase: Sulac_1835, Sulac_3267.
2) trans-Hexadec-2-enoyl-CoA <=> (S)-3-Hydroxyhexadecanoyl-CoA. (S)-3-Hydroxyhexadecanoyl-CoA <=> trans-Hexadec-2-enoyl-CoA + H2O (R04738, EC 4.2.1.17). Catalysed by enoyl-CoA hydratase: Sulac_2952.
3) (S)-3-Hydroxyhexadecanoyl-CoA <=> 3-Oxopalmitoyl-CoA. Reaction R04737. No gene is listed for this step.
4) 3-Oxopalmitoyl-CoA <=> Tetradecanoyl-CoA + Acetyl-CoA. Tetradecanoyl-CoA + Acetyl-CoA <=> CoA + 3-Oxopalmitoyl-CoA (R03991, EC 2.3.1.16). Catalysed by acetyl-CoA acyltransferase: Sulac_1833, Sulac_3269.
5) Tetradecanoyl-CoA => trans-Tetradec-2-enoyl-CoA. Tetradecanoyl-CoA + FAD <=> trans-Tetradec-2-enoyl-CoA + FADH2 (R03990, EC 1.3.8.7). Catalysed by acyl-CoA dehydrogenase: Sulac_1835, Sulac_3267.
6) trans-Tetradec-2-enoyl-CoA <=> (S)-3-Hydroxytetradecanoyl-CoA. (S)-3-Hydroxytetradecanoyl-CoA <=> trans-Tetradec-2-enoyl-CoA + H2O (R04740, EC 4.2.1.17). Catalysed by enoyl-CoA hydratase: Sulac_2952.
7) (S)-3-Hydroxytetradecanoyl-CoA <=> 3-Oxotetradecanoyl-CoA. Reaction R04739. No gene is listed for this step.
8) 3-Oxotetradecanoyl-CoA <=> Lauroyl-CoA + Acetyl-CoA. Lauroyl-CoA + Acetyl-CoA <=> CoA + 3-Oxotetradecanoyl-CoA (R03858, EC 2.3.1.16). Catalysed by acetyl-CoA acyltransferase: Sulac_1833, Sulac_3269.
9) Lauroyl-CoA => 2-trans-Dodecenoyl-CoA. Lauroyl-CoA + FAD <=> 2-trans-Dodecenoyl-CoA + FADH2 (R03857, EC 1.3.8.7). Catalysed by acyl-CoA dehydrogenase: Sulac_1835, Sulac_3267.
10) 2-trans-Dodecenoyl-CoA <=> (S)-3-Hydroxydodecanoyl-CoA. (S)-3-Hydroxydodecanoyl-CoA <=> 2-trans-Dodecenoyl-CoA + H2O (R04170, EC 4.2.1.17). Catalysed by enoyl-CoA hydratase: Sulac_2952.
11) (S)-3-Hydroxydodecanoyl-CoA <=> 3-Oxododecanoyl-CoA. Reaction R04741. No gene is listed for this step.
12) 3-Oxododecanoyl-CoA <=> Decanoyl-CoA + Acetyl-CoA. Decanoyl-CoA + Acetyl-CoA <=> CoA + 3-Oxododecanoyl-CoA (R04742, EC 2.3.1.16). Catalysed by acetyl-CoA acyltransferase: Sulac_1833, Sulac_3269.
13) Decanoyl-CoA => trans-Dec-2-enoyl-CoA. Decanoyl-CoA + FAD <=> trans-Dec-2-enoyl-CoA + FADH2 (R04754, EC 1.3.8.7). Catalysed by acyl-CoA dehydrogenase: Sulac_1835, Sulac_3267.
14) trans-Dec-2-enoyl-CoA <=> (S)-Hydroxydecanoyl-CoA. (S)-Hydroxydecanoyl-CoA <=> trans-Dec-2-enoyl-CoA + H2O (R04744, EC 4.2.1.17). Catalysed by enoyl-CoA hydratase: Sulac_2952.
15) (S)-Hydroxydecanoyl-CoA <=> 3-Oxodecanoyl-CoA. Reaction R04743. No gene is listed for this step.
16) 3-Oxodecanoyl-CoA <=> Octanoyl-CoA + Acetyl-CoA. Octanoyl-CoA + Acetyl-CoA <=> CoA + 3-Oxodecanoyl-CoA (R03778, EC 2.3.1.16). Catalysed by acetyl-CoA acyltransferase: Sulac_1833, Sulac_3269.
17) Octanoyl-CoA => trans-Oct-2-enoyl-CoA. Octanoyl-CoA + FAD <=> trans-Oct-2-enoyl-CoA + FADH2 (R03777, EC 1.3.8.7). Catalysed by acyl-CoA dehydrogenase: Sulac_1835, Sulac_3267.
18) trans-Oct-2-enoyl-CoA <=> (S)-3-Hydroxyoctanoyl-CoA. (S)-3-Hydroxyoctanoyl-CoA <=> trans-Oct-2-enoyl-CoA + H2O (R04746, EC 4.2.1.17). Catalysed by enoyl-CoA hydratase: Sulac_2952.
19) (S)-3-Hydroxyoctanoyl-CoA <=> 3-Oxooctanoyl-CoA. Reaction R04745. No gene is listed for this step.
20) 3-Oxooctanoyl-CoA <=> Hexanoyl-CoA + Acetyl-CoA. Hexanoyl-CoA + Acetyl-CoA <=> CoA + 3-Oxooctanoyl-CoA (R04747, EC 2.3.1.16). Catalysed by acetyl-CoA acyltransferase: Sulac_1833, Sulac_3269.
21) Hexanoyl-CoA => trans-Hex-2-enoyl-CoA. Hexanoyl-CoA + FAD <=> trans-Hex-2-enoyl-CoA + FADH2 (R04751, EC 1.3.8.7). Catalysed by acyl-CoA dehydrogenase: Sulac_1835, Sulac_3267.
22) trans-Hex-2-enoyl-CoA <=> (S)-Hydroxyhexanoyl-CoA. (S)-Hydroxyhexanoyl-CoA <=> trans-Hex-2-enoyl-CoA + H2O (R04749, EC 4.2.1.17). Catalysed by enoyl-CoA hydratase: Sulac_2952.
23) (S)-Hydroxyhexanoyl-CoA <=> 3-Oxohexanoyl-CoA. Reaction R04748. No gene is listed for this step.
24) 3-Oxohexanoyl-CoA <=> Butanoyl-CoA + Acetyl-CoA. Acetyl-CoA + Butanoyl-CoA <=> CoA + 3-Oxohexanoyl-CoA (R01177, EC 2.3.1.16, 2.3.1.9). Catalysed by acetyl-CoA C-acetyltransferase: Sulac_2038, Sulac_2688; acetyl-CoA acyltransferase: Sulac_1833, Sulac_3269.
25) Butanoyl-CoA <=> Crotonoyl-CoA. Butanoyl-CoA + FAD <=> FADH2 + Crotonoyl-CoA (R01175, EC 1.3.8.7). Catalysed by acyl-CoA dehydrogenase: Sulac_1835, Sulac_3267.
26) Crotonoyl-CoA <=> (S)-3-Hydroxybutanoyl-CoA. (S)-3-Hydroxybutanoyl-CoA <=> Crotonoyl-CoA + H2O (R03026, EC 4.2.1.17). Catalysed by enoyl-CoA hydratase: Sulac_2952.
27) (S)-3-Hydroxybutanoyl-CoA <=> Acetoacetyl-CoA. Reaction R01975. No gene is listed for this step.
28) Acetoacetyl-CoA <=> Acetyl-CoA. 2 Acetyl-CoA <=> CoA + Acetoacetyl-CoA (R00238, EC 2.3.1.16, 2.3.1.9). Catalysed by acetyl-CoA C-acetyltransferase: Sulac_2038, Sulac_2688; acetyl-CoA acyltransferase: Sulac_1833, Sulac_3269.

[Reaction sequence 2 (genes listed for only part of it)]
1) Acetyl-CoA => Malonyl-CoA. ATP + Acetyl-CoA + HCO3- <=> ADP + Orthophosphate + Malonyl-CoA (R00742, EC 6.4.1.2). Catalysed by acetyl-CoA carboxylase, biotin carboxylase subunit: Sulac_1614; acetyl-CoA carboxylase biotin carboxyl carrier protein: Sulac_1264.
2) Malonyl-CoA => Malonyl-[acyl-carrier protein]. Malonyl-CoA + Acyl-carrier protein <=> CoA + Malonyl-[acyl-carrier protein] (R01626, EC 2.3.1.39). Catalysed by [acyl-carrier-protein] S-malonyltransferase: Sulac_0798, Sulac_2436.
3) From the substrate of step 1: Acetyl-CoA => Acetyl-[acyl-carrier protein]. Reaction R01624. No gene is listed for this step.
4) Acetyl-[acyl-carrier protein] + Malonyl-[acyl-carrier protein] => Acetoacetyl-[acp]. Acetyl-[acyl-carrier protein] + Malonyl-[acyl-carrier protein] <=> Acetoacetyl-[acp] + CO2 + Acyl-carrier protein (R04355, EC 2.3.1.179). Catalysed by 3-oxoacyl-[acyl-carrier-protein] synthase II: Sulac_0594, Sulac_0797, Sulac_2433.
- Alternative to steps 3-4: Acetyl-CoA + Malonyl-[acyl-carrier protein] => Acetoacetyl-[acp]. Acetyl-CoA + Malonyl-[acyl-carrier protein] <=> Acetoacetyl-[acp] + CoA + CO2 (R10707, EC 2.3.1.180). Catalysed by 3-oxoacyl-[acyl-carrier-protein] synthase III: Sulac_2437, Sulac_3456.

[Further reactions]
- Acetoacetyl-[acp] => (3R)-3-Hydroxybutanoyl-[acyl-carrier protein]. (3R)-3-Hydroxybutanoyl-[acyl-carrier protein] + NADP+ <=> Acetoacetyl-[acp] + NADPH + H+ (R04533, EC 1.1.1.100). Catalysed by 3-oxoacyl-[acyl-carrier protein] reductase: Sulac_0502, Sulac_1795, Sulac_2039, Sulac_2367, Sulac_2435.
- But-2-enoyl-[acyl-carrier protein] => Butyryl-[acp]. Butyryl-[acp] + NAD+ <=> But-2-enoyl-[acyl-carrier protein] + NADH + H+ (R04429, EC 1.3.1.9). Catalysed by enoyl-[acyl-carrier protein] reductase I: Sulac_1365.
- But-2-enoyl-[acyl-carrier protein] => Butyryl-[acp]. Butyryl-[acp] + NADP+ <=> But-2-enoyl-[acyl-carrier protein] + NADPH + H+ (R04430, EC 1.3.1.10, 1.3.1.104). Catalysed by enoyl-[acyl-carrier protein] reductase I: Sulac_1365; enoyl-[acyl-carrier protein] reductase III: Sulac_0799, Sulac_1673.
- Butyryl-[acp] + Malonyl-[acyl-carrier protein] => 3-Oxohexanoyl-[acp]. Butyryl-[acp] + Malonyl-[acyl-carrier protein] <=> 3-Oxohexanoyl-[acp] + CO2 + Acyl-carrier protein (R04952, EC 2.3.1.179). Catalysed by 3-oxoacyl-[acyl-carrier-protein] synthase II: Sulac_0594, Sulac_0797, Sulac_2433.
- 3-Oxohexanoyl-[acp] => (3R)-3-Hydroxyhexanoyl-[acyl-carrier protein]. (3R)-3-Hydroxyhexanoyl-[acyl-carrier protein] + NADP+ <=> 3-Oxohexanoyl-[acp] + NADPH + H+ (R04953, EC 1.1.1.100). Catalysed by 3-oxoacyl-[acyl-carrier protein] reductase: Sulac_0502, Sulac_1795, Sulac_2039, Sulac_2367, Sulac_2435.
- trans-Hex-2-enoyl-[acp] => Hexanoyl-[acp]. Hexanoyl-[acp] + NAD+ <=> trans-Hex-2-enoyl-[acp] + NADH + H+ (R04955, EC 1.3.1.9). Catalysed by enoyl-[acyl-carrier protein] reductase I: Sulac_1365.
- trans-Hex-2-enoyl-[acp] => Hexanoyl-[acp]. Hexanoyl-[acp] + NADP+ <=> trans-Hex-2-enoyl-[acp] + NADPH + H+ (R04956, EC 1.3.1.10, 1.3.1.104). Catalysed by enoyl-[acyl-carrier protein] reductase I: Sulac_1365; enoyl-[acyl-carrier protein] reductase III: Sulac_0799, Sulac_1673.
- Hexanoyl-[acp] + Malonyl-[acyl-carrier protein] => 3-Oxooctanoyl-[acp]. Hexanoyl-[acp] + Malonyl-[acyl-carrier protein] <=> 3-Oxooctanoyl-[acp] + CO2 + Acyl-carrier protein (R04957, EC 2.3.1.179). Catalysed by 3-oxoacyl-[acyl-carrier-protein] synthase II: Sulac_0594, Sulac_0797, Sulac_2433.
- 3-Oxooctanoyl-[acp] => (3R)-3-Hydroxyoctanoyl-[acyl-carrier protein]. (3R)-3-Hydroxyoctanoyl-[acyl-carrier protein] + NADP+ <=> 3-Oxooctanoyl-[acp] + NADPH + H+ (R04536, EC 1.1.1.100). Catalysed by 3-oxoacyl-[acyl-carrier protein] reductase: Sulac_0502, Sulac_1795, Sulac_2039, Sulac_2367, Sulac_2435.
- trans-Oct-2-enoyl-[acp] => Octanoyl-[acp]. Octanoyl-[acp] + NAD+ <=> trans-Oct-2-enoyl-[acp] + NADH + H+ (R04958, EC 1.3.1.9). Catalysed by enoyl-[acyl-carrier protein] reductase I: Sulac_1365.
- trans-Oct-2-enoyl-[acp] => Octanoyl-[acp]. Octanoyl-[acp] + NADP+ <=> trans-Oct-2-enoyl-[acp] + NADPH + H+ (R04959, EC 1.3.1.10, 1.3.1.104). Catalysed by enoyl-[acyl-carrier protein] reductase I: Sulac_1365; enoyl-[acyl-carrier protein] reductase III: Sulac_0799, Sulac_1673.
- Octanoyl-[acp] + Malonyl-[acyl-carrier protein] => 3-Oxodecanoyl-[acp]. Octanoyl-[acp] + Malonyl-[acyl-carrier protein] <=> 3-Oxodecanoyl-[acp] + CO2 + Acyl-carrier protein (R04960, EC 2.3.1.179). Catalysed by 3-oxoacyl-[acyl-carrier-protein] synthase II: Sulac_0594, Sulac_0797, Sulac_2433.
- 3-Oxodecanoyl-[acp] => (3R)-3-Hydroxydecanoyl-[acyl-carrier protein]. (3R)-3-Hydroxydecanoyl-[acyl-carrier protein] + NADP+ <=> 3-Oxodecanoyl-[acp] + NADPH (R04534, EC 1.1.1.100). Catalysed by 3-oxoacyl-[acyl-carrier protein] reductase: Sulac_0502, Sulac_1795, Sulac_2039, Sulac_2367, Sulac_2435.
- trans-Dec-2-enoyl-[acp] => Decanoyl-[acp]. Decanoyl-[acp] + NAD+ <=> trans-Dec-2-enoyl-[acp] + NADH + H+ (R04961, EC 1.3.1.9). Catalysed by enoyl-[acyl-carrier protein] reductase I: Sulac_1365.
- trans-Dec-2-enoyl-[acp] => Decanoyl-[acp]. Decanoyl-[acp] + NADP+ <=> trans-Dec-2-enoyl-[acp] + NADPH + H+ (R04962, EC 1.3.1.10, 1.3.1.104). Catalysed by enoyl-[acyl-carrier protein] reductase I: Sulac_1365; enoyl-[acyl-carrier protein] reductase III: Sulac_0799, Sulac_1673.
- Decanoyl-[acp] + Malonyl-[acyl-carrier protein] => 3-Oxododecanoyl-[acp]. Decanoyl-[acp] + Malonyl-[acyl-carrier protein] <=> 3-Oxododecanoyl-[acp] + CO2 + Acyl-carrier protein (R04963, EC 2.3.1.179). Catalysed by 3-oxoacyl-[acyl-carrier-protein] synthase II: Sulac_0594, Sulac_0797, Sulac_2433.
- 3-Oxododecanoyl-[acp] => (3R)-3-Hydroxydodecanoyl-[acyl-carrier protein]. (3R)-3-Hydroxydodecanoyl-[acyl-carrier protein] + NADP+ <=> 3-Oxododecanoyl-[acp] + NADPH + H+ (R04964, EC 1.1.1.100). Catalysed by 3-oxoacyl-[acyl-carrier protein] reductase: Sulac_0502, Sulac_1795, Sulac_2039, Sulac_2367, Sulac_2435.
- trans-Dodec-2-enoyl-[acp] => Dodecanoyl-[acyl-carrier protein]. Dodecanoyl-[acyl-carrier protein] + NAD+ <=> trans-Dodec-2-enoyl-[acp] + NADH + H+ (R04724, EC 1.3.1.9). Catalysed by enoyl-[acyl-carrier protein] reductase I: Sulac_1365.
- trans-Dodec-2-enoyl-[acp] => Dodecanoyl-[acyl-carrier protein]. Dodecanoyl-[acyl-carrier protein] + NADP+ <=> trans-Dodec-2-enoyl-[acp] + NADPH + H+ (R04725, EC 1.3.1.10, 1.3.1.104). Catalysed by enoyl-[acyl-carrier protein] reductase I: Sulac_1365; enoyl-[acyl-carrier protein] reductase III: Sulac_0799, Sulac_1673.
- Dodecanoyl-[acyl-carrier protein] + Malonyl-[acyl-carrier protein] => 3-Oxotetradecanoyl-[acp]. Dodecanoyl-[acyl-carrier protein] + Malonyl-[acyl-carrier protein] <=> 3-Oxotetradecanoyl-[acp] + CO2 + Acyl-carrier protein (R04726, EC 2.3.1.179). Catalysed by 3-oxoacyl-[acyl-carrier-protein] synthase II: Sulac_0594, Sulac_0797, Sulac_2433.
- 3-Oxotetradecanoyl-[acp] => (3R)-3-Hydroxytetradecanoyl-[acyl-carrier protein]. (3R)-3-Hydroxytetradecanoyl-[acyl-carrier protein] + NADP+ <=> 3-Oxotetradecanoyl-[acp] + NADPH + H+ (R04566, EC 1.1.1.100). Catalysed by 3-oxoacyl-[acyl-carrier protein] reductase: Sulac_0502, Sulac_1795, Sulac_2039, Sulac_2367, Sulac_2435.
- trans-Tetradec-2-enoyl-[acp] => Tetradecanoyl-[acp]. Tetradecanoyl-[acp] + NAD+ <=> trans-Tetradec-2-enoyl-[acp] + NADH + H+ (R04966, EC 1.3.1.9). Catalysed by enoyl-[acyl-carrier protein] reductase I: Sulac_1365.
- trans-Tetradec-2-enoyl-[acp] => Tetradecanoyl-[acp]. Tetradecanoyl-[acp] + NADP+ <=> trans-Tetradec-2-enoyl-[acp] + NADPH + H+ (R04967, EC 1.3.1.10, 1.3.1.104). Catalysed by enoyl-[acyl-carrier protein] reductase I: Sulac_1365; enoyl-[acyl-carrier protein] reductase III: Sulac_0799, Sulac_1673.
- Tetradecanoyl-[acp] + Malonyl-[acyl-carrier protein] => 3-Oxohexadecanoyl-[acp]. Tetradecanoyl-[acp] + Malonyl-[acyl-carrier protein] <=> 3-Oxohexadecanoyl-[acp] + CO2 + Acyl-carrier protein (R04968, EC 2.3.1.179). Catalysed by 3-oxoacyl-[acyl-carrier-protein] synthase II: Sulac_0594, Sulac_0797, Sulac_2433.
- 3-Oxohexadecanoyl-[acp] => (3R)-3-Hydroxypalmitoyl-[acyl-carrier protein]. (3R)-3-Hydroxypalmitoyl-[acyl-carrier protein] + NADP+ <=> 3-Oxohexadecanoyl-[acp] + NADPH + H+ (R04543, EC 1.1.1.100). Catalysed by 3-oxoacyl-[acyl-carrier protein] reductase: Sulac_0502, Sulac_1795, Sulac_2039, Sulac_2367, Sulac_2435.
- trans-Hexadec-2-enoyl-[acp] => Hexadecanoyl-[acp]. Hexadecanoyl-[acp] + NAD+ <=> trans-Hexadec-2-enoyl-[acp] + NADH + H+ (R04969, EC 1.3.1.9). Catalysed by enoyl-[acyl-carrier protein] reductase I: Sulac_1365.
- trans-Hexadec-2-enoyl-[acp] => Hexadecanoyl-[acp]. Hexadecanoyl-[acp] + NADP+ <=> trans-Hexadec-2-enoyl-[acp] + NADPH + H+ (R04970, EC 1.3.1.10, 1.3.1.104). Catalysed by enoyl-[acyl-carrier protein] reductase I: Sulac_1365; enoyl-[acyl-carrier protein] reductase III: Sulac_0799, Sulac_1673.
- Hexadecanoic acid => Palmitoyl-CoA. ATP + Hexadecanoic acid + CoA <=> AMP + Palmitoyl-CoA + Diphosphate (R01280, EC 6.2.1.3). Catalysed by long-chain-fatty-acid---CoA ligase: Sulac_1310, Sulac_2037, Sulac_2387.
- Hexadecanoyl-[acp] => 3-Oxostearoyl-[acp]. Hexadecanoyl-[acp] + Malonyl-[acyl-carrier protein] <=> 3-Oxostearoyl-[acp] + Acyl-carrier protein + CO2 (R07762, EC 2.3.1.179). Catalysed by 3-oxoacyl-[acyl-carrier-protein] synthase II: Sulac_0594, Sulac_0797, Sulac_2433.
- 3-Oxostearoyl-[acp] => (3R)-3-Hydroxyoctadecanoyl-[acyl-carrier protein]. 3-Oxostearoyl-[acp] + NADPH + H+ <=> (3R)-3-Hydroxyoctadecanoyl-[acyl-carrier protein] + NADP+ (R07763, EC 1.1.1.100). Catalysed by 3-oxoacyl-[acyl-carrier protein] reductase: Sulac_0502, Sulac_1795, Sulac_2039, Sulac_2367, Sulac_2435.
- (2E)-Octadecenoyl-[acp] => Octadecanoyl-[acyl-carrier protein]. (2E)-Octadecenoyl-[acp] + NADH + H+ <=> Octadecanoyl-[acyl-carrier protein] + NAD+ (R07765, EC 1.3.1.9). Catalysed by enoyl-[acyl-carrier protein] reductase I: Sulac_1365.
- Links Octadecanoyl-[acyl-carrier protein] and Oleoyl-[acyl-carrier protein]. Octadecanoyl-[acyl-carrier protein] + 2 Reduced ferredoxin + Oxygen + 2 H+ <=> Oleoyl-[acyl-carrier protein] + 2 Oxidized ferredoxin + 2 H2O (R03370, EC 1.14.19.2). Catalysed by acyl-[acyl-carrier protein] desaturase: Sulac_1047.

This pathway is Fatty acid metabolism - Sulfobacillus acidophilus DSM 10332.
KEGG pathway sap01212
Class: Pathway map

[Modules complete in this genome]
- beta-Oxidation, acyl-CoA synthesis (M00086)
